Lysine metabolism in Salmonella enterica subsp enterica serovar Enteritidis str CDC 2010K 1441
Subsystem of AGORA2 Salmonella enterica subsp enterica serovar Enteritidis str CDC 2010K 1441, a genome-scale metabolic model of Salmonella enterica subsp enterica serovar Enteritidis str CDC 2010K 1441, version 2.01. It holds 15 reactions and 12 genes.

1. 4-hydroxy-tetrahydrodipicolinate synthase (4HTHDS)
   L-Aspartate 4-semialdehyde + Pyruvate <=> 4-hydroxy-tetrahydrodipicolinate + H2O + H+  (cytosol)
   Genes: 882878.3.2513.peg

2. 4-hydroxy-tetrahydrodipicolinate reductase (4HTHDR)
   4-hydroxy-tetrahydrodipicolinate + H+ + NADH <=> H2O + NAD+ + 2,3,4,5-Tetrahydrodipicolinate  (cytosol)
   Genes: 882878.3.1258.peg

3. tetrahydrodipicolinate succinylase (THDPS), EC 2.3.1.117
   H2O + Succinyl-CoA + 2,3,4,5-Tetrahydrodipicolinate => CoA + N-Succinyl-2-L-amino-6-oxoheptanedioate  (cytosol)
   Genes: 882878.3.1423.peg

4. succinyldiaminopimelate transaminase (SDPTA), EC 2.6.1.17
   2-Oxoglutarate + N-Succinyl-LL-2,6-diaminoheptanedioate <=> L-glutamate + N-Succinyl-2-L-amino-6-oxoheptanedioate  (cytosol)
   Genes: 882878.3.3763_8.peg

5. 5-aminopentanoate:2-oxoglutarate aminotransferase (APTNAT), EC 2.6.1.48
   5-Aminopentanoate + 2-Oxoglutarate <=> L-glutamate + 5-Oxopentanoate  (cytosol)

6. glutarate-semialdehyde:NAD+ oxidoreductase (OXPTNDH), EC 1.2.1.20
   H2O + NAD+ + 5-Oxopentanoate <=> Glutarate + 2 H+ + NADH  (cytosol)

7. glutaryl-CoA synthetase (GLCOAS), EC 6.2.1.6
   ATP + CoA + Glutarate => ADP + glutaryl-CoA(5-) + phosphate  (cytosol)

8. N-acetyl-L,L-diaminopimelate deacetylase (DAPDA), EC 3.5.1.47
   H2O + N6-Acetyl-LL-2,6-diaminoheptanedioate <=> LL-2,6-Diaminoheptanedioate + Acetate  (cytosol)
   Genes: 882878.3.208_17.peg

9. diaminopimelate epimerase (DAPE), EC 5.1.1.7
   LL-2,6-Diaminoheptanedioate <=> meso-2,6-Diaminoheptanedioate  (cytosol)
   Genes: SEEE1441_RS24955

10. diaminopimelate decarboxylase (DAPDC), EC 4.1.1.20
   meso-2,6-Diaminoheptanedioate + H+ => CO2 + L-lysine  (cytosol)
   Genes: 882878.3.1009_21.peg or 882878.3.2375_21.peg

11. Lysine 2,3-aminomutase (EC 5.4.3.2) (LYSAM)
   L-lysine <=> (3S)-3,6-Diaminohexanoate  (cytosol)
   Genes: SEEE1441_RS31495

12. lysine decarboxylase (LYSDC), EC 4.1.1.18
   H+ + L-lysine => 1,5-Diaminopentane + CO2  (cytosol)
   Genes: SEEE1441_RS24550 or SEEE1441_RS30725

13. Cadaverine aminotranferase (DAPAT)
   1,5-Diaminopentane + 2-Oxoglutarate => L-glutamate + H2O + H+ + Piperideine  (cytosol)

14. Piperideine dehydrogenase (PPRDNDH), EC 1.5.1
   2 H2O + NAD+ + Piperideine => 5-Aminopentanoate + H+ + NADH  (cytosol)

15. succinyl-diaminopimelate desuccinylase (SDPDS), EC 3.5.1.18
   H2O + N-Succinyl-LL-2,6-diaminoheptanedioate => LL-2,6-Diaminoheptanedioate + Succinate  (cytosol)
   Genes: 882878.3.2507.peg

Genes: 882878.3.1258.peg, 882878.3.2513.peg, 882878.3.208_17.peg, 882878.3.1009_21.peg, 882878.3.2375_21.peg, SEEE1441_RS24955, SEEE1441_RS31495, SEEE1441_RS24550, SEEE1441_RS30725, 882878.3.2507.peg, 882878.3.3763_8.peg, 882878.3.1423.peg